One subsystem of AGORA2 Acinetobacter lwoffii NCTC 5866, a genome-scale metabolic model of Acinetobacter lwoffii NCTC 5866, version 2.01: 8 reactions and 17 genes.

1. 5aizc decarboxylase, EC 4.1.1.21
   5-amino-1-(5-phospho-D-ribosyl)imidazole-4-carboxylate + H+ -> 5-amino-1-(5-phospho-D-ribosyl)imidazole + CO2  (cytosol)
   Genes: (P800_RS12505 and P800_RS12510) or P800_RS12505 or P800_RS12510

2. Adenosine Deaminase, EC 3.5.4.4
   Adenosine + H2O + H+ -> Inosine + Ammonium  (cytosol)
   Genes: PYW33_RS05120 [WP_004645562.1] or P800_RS07190

3. adenosine hydrolase, EC 3.2.2.8
   Adenosine + H2O -> Adenine + D-ribose  (cytosol)
   Genes: P800_RS08025 or ahcY [WP_004645731.1]

4. Allantoate amidinohydrolase, EC 3.5.3.4
   allantoate + H2O <-> (-)-Ureidoglycolate + Urea  (cytosol)
   Genes: alc [WP_004280253.1] or P800_RS04675

5. Guanine Deaminase, EC 3.5.4.3
   Guanine + H2O + H+ -> Ammonium + Xanthine  (cytosol)
   Genes: (guaD [WP_004647136.1] or P800_RS12565) or (PYW33_RS05120 [WP_004645562.1] or P800_RS07190)

6. xanthine phosphoribosyltransferase, EC 2.4.2.22, 2.4.2.8
   5-Phospho-alpha-D-ribose 1-diphosphate + Xanthine -> Diphosphate + Xanthosine 5-phosphate  (cytosol)
   Genes: P800_RS12570 or (PYW33_RS02350 [WP_004645093.1] or P800_RS14795)

7. urate[c]:oxygen oxidoreductase, EC 1.7.3.3
   H2O + O2 + Urate -> 5-Hydroxyisourate + Hydrogen peroxide  (cytosol)
   Genes: P800_RS04700

8. 5-Hydroxyisourate amidohydrolase
   5-Hydroxyisourate + H2O <-> 5-Hydroxy-2-oxo-4-ureido-2,5-dihydro-1H-imidazole-5-carboxylate + H+  (cytosol)
   Genes: pyrC [WP_004646380.1] or P800_RS01900 or P800_RS02905

Genes: P800_RS12505, P800_RS12510, pyrC, P800_RS01900, P800_RS02905, PYW33_RS05120, P800_RS07190, P800_RS08025, ahcY, alc, P800_RS04675, guaD, P800_RS12565, P800_RS04700, P800_RS12570, PYW33_RS02350, P800_RS14795

Subsystem: Purine catabolism